Purine and Pyrimidine Biosynthesis in an organism or community that the file does not name
Subsystem of lane122s000515_shovill (franciscozorrilla/soil_auxo), a genome-scale metabolic model of an organism or community that the file does not name. It holds 19 reactions and 18 genes.
The model file names no subsystems; reactions are grouped by the subsystem or pathway that their identifiers have in BiGG, VMH, KEGG or MetaCyc, so a group may be only a fragment of its pathway.

- L-Aspartate + GTP + IMP => N6-(1,2-Dicarboxyethyl)-AMP + GDP + 2 H+ + Phosphate in the cytosol. Adenylosuccinate synthase (EC 6.3.4.4), encoded by contig00008_59. Rhea 15753, 15754; KEGG R01135; MetaNetX MNXR95495.
- N6-(1,2-Dicarboxyethyl)-AMP <=> AMP + Fumarate in the cytosol. Adenylsuccinate lyase (EC 4.3.2.2), encoded by contig00006_102. Rhea 16853, 16854; KEGG R01083; MetaNetX MNXR95493.
- (S)-2-[5-Amino-1-(5-phospho-D-ribosyl)imidazole-4-carboxamido]succinate <=> 5-Amino-1-(5-Phospho-D-ribosyl)imidazole-4-carboxamide + Fumarate in the cytosol. Adenylosuccinate lyase (EC 4.3.2.2), encoded by contig00006_102. Rhea 23920, 23921; KEGG R04559; MetaNetX MNXR108966.
- 10-Formyltetrahydrofolate + 5-Amino-1-(5-Phospho-D-ribosyl)imidazole-4-carboxamide <=> 5-Formamido-1-(5-phospho-D-ribosyl)imidazole-4-carboxamide + 5,6,7,8-Tetrahydrofolate in the cytosol. Phosphoribosylaminoimidazolecarboxamide formyltransferase (EC 2.1.2.3), encoded by contig00006_94. Rhea 22192, 22193; KEGG R04560; MetaNetX MNXR95639.
- H2O + IMP <=> 5-Formamido-1-(5-phospho-D-ribosyl)imidazole-4-carboxamide in the cytosol. IMP cyclohydrolase (EC 2.1.2.3, 3.5.4.10), encoded by contig00006_94. Rhea 18445, 18446; KEGG R01127; MetaNetX MNXR100783.
- 10-Formyltetrahydrofolate + N1-(5-Phospho-D-ribosyl)glycinamide <=> N2-Formyl-N1-(5-phospho-D-ribosyl)glycinamide + H+ + 5,6,7,8-Tetrahydrofolate in the cytosol. Phosphoribosylglycinamide formyltransferase (EC 2.1.2.2), encoded by contig00006_95. Rhea 15053, 15054; KEGG R04325; MetaNetX MNXR99623.
- ATP + N2-Formyl-N1-(5-phospho-D-ribosyl)glycinamide + L-Glutamine + H2O => ADP + 2-(Formamido)-N1-(5-phospho-D-ribosyl)acetamidine + L-Glutamate + 2 H+ + Phosphate in the cytosol. Phosphoribosylformylglycinamidine synthase (EC 6.3.5.3), encoded by contig00007_27. Rhea 17129, 17130; MetaNetX MNXR138721.
- L-Aspartate + Carbamoyl phosphate => N-Carbamoyl-L-aspartate + H+ + Phosphate in the cytosol. Aspartate carbamoyltransferase (EC 2.1.3.2), encoded by contig00001_1348. Rhea 20013, 20014; KEGG R01397; MetaNetX MNXR96080.
- (S)-Dihydroorotate + H2O <=> N-Carbamoyl-L-aspartate + H+ in the cytosol. Dihydroorotase (EC 3.5.2.3), encoded by contig00001_1347. Rhea 24296, 24297; KEGG R01993; MetaNetX MNXR97428.
- ATP + L-Glutamine + H2O + UTP => ADP + CTP + L-Glutamate + 2 H+ + Phosphate in the cytosol. CTP synthase (glutamine) (EC 6.3.4.2), encoded by contig00004_2. Rhea 26426, 26427; KEGG R00573; MetaNetX MNXR96945.
- (S)-Dihydroorotate + O2 => Hydrogen peroxide + Orotate in the cytosol. Dihydoorotic acid dehydrogenase  irreversible (EC 1.3.99.11), encoded by contig00001_1343 and contig00001_1344. Rhea 15441, 15442; MetaNetX MNXR97426.
- Orotidine 5'-phosphate + Diphosphate <=> Orotate + 5-Phospho-alpha-D-ribose 1-diphosphate in the cytosol. Orotate phosphoribosyltransferase (EC 2.4.2.10), encoded by contig00001_1341. Rhea 10380, 10381; KEGG R01870; MetaNetX MNXR102231.
- L-Glutamine + H2O + 5-Phospho-alpha-D-ribose 1-diphosphate => L-Glutamate + Diphosphate + 5-Phospho-beta-D-ribosylamine in the cytosol. Glutamine phosphoribosyldiphosphate amidotransferase (EC 2.4.2.14), encoded by contig00006_97. Rhea 14905, 14906; KEGG R01072; MetaNetX MNXR100287.
- ATP + Glycine + 5-Phospho-beta-D-ribosylamine <=> ADP + N1-(5-Phospho-D-ribosyl)glycinamide + H+ + Phosphate in the cytosol. Phosphoribosylglycinamide synthase (EC 6.3.4.13), encoded by contig00006_93. KEGG R04144; MetaNetX MNXR103139.
- H2O + IMP + Nicotinamide adenine dinucleotide => H+ + Nicotinamide adenine dinucleotide - reduced + Xanthosine 5'-phosphate in the cytosol. IMP dehydrogenase (EC 1.1.1.205), encoded by contig00012_17. Rhea 11708, 11709; KEGG R01130; MetaNetX MNXR100830.
- ATP + L-Glutamine + H2O + Xanthosine 5'-phosphate => AMP + L-Glutamate + GMP + 2 H+ + Diphosphate in the cytosol. GMP synthase (EC 6.3.5.2), encoded by contig00006_132. Rhea 11680, 11681; KEGG R01231; MetaNetX MNXR100384.
- DATP + GMP <=> DADP + GDP in the cytosol. Guanylate kinase  GMPdATP (EC 2.7.4.8), encoded by contig00001_1328. MetaNetX MNXR100145.
- H+ + Orotidine 5'-phosphate => CO2 + UMP in the cytosol. Orotidine-5'-phosphate decarboxylase (EC 4.1.1.23), encoded by contig00001_1342. Rhea 11596, 11597; KEGG R00965; MetaNetX MNXR102190.
- 5-amino-1-(5-phospho-D-ribosyl)imidazole-4-carboxylate + L-Aspartate + ATP => (S)-2-[5-Amino-1-(5-phospho-D-ribosyl)imidazole-4-carboxamido]succinate + ADP + H+ + Phosphate in the cytosol. Phosphoribosylaminoimidazolesuccinocarboxamide synthase (EC 6.3.2.6), encoded by contig00006_101. Rhea 22628, 22629; KEGG R04591; MetaNetX MNXR108987.